One subsystem of miBC2022_Adlercreutzia_murintestinalis_DSM112345-draft (thh32/MiMiC2), a genome-scale metabolic model of an organism or community that the file does not name: 21 reactions and 5 genes.

1. L-Leucine:2-oxoglutarate aminotransferase, EC 2.6.1.42
   2-Oxoglutarate + L-Leucine <-> L-Glutamate + 4MOP  (cytosol)
   Genes: NODE_21_length_39988_cov_15.439378_25423_26601 or NODE_25_length_22829_cov_17.002417_13605_14510
   KEGG R01090; MetaNetX MNXR96229

2. L-Valine:2-oxoglutarate aminotransferase, EC 2.6.1.42
   2-Oxoglutarate + L-Valine <-> L-Glutamate + 3-Methyl-2-oxobutanoate  (cytosol)
   Genes: NODE_21_length_39988_cov_15.439378_25423_26601 or NODE_25_length_22829_cov_17.002417_13605_14510
   KEGG R01214; MetaNetX MNXR96230

3. L-Isoleucine:2-oxoglutarate aminotransferase, EC 2.6.1.42
   2-Oxoglutarate + L-Isoleucine <-> L-Glutamate + 3MOP  (cytosol)
   Genes: NODE_21_length_39988_cov_15.439378_25423_26601 or NODE_25_length_22829_cov_17.002417_13605_14510
   KEGG R02199; MetaNetX MNXR96228

4. (R)-2,3-Dihydroxy-3-methylbutanoate:NADP+ oxidoreductase (isomerizing), EC 1.1.1.86, 1.1.1.89
   NADP + (2R)-2,3-dihydroxy-3-methylbutanoate <-> H+ + NADPH + (2S)-2-hydroxy-2-methyl-3-oxobutanoate  (cytosol)
   Genes: NODE_6_length_107690_cov_14.744919_81431_80451

5. (S)-2-Acetolactate pyruvate-lyase (carboxylating), EC 2.2.1.6, 4.1.3.18
   TPP + (2S)-2-hydroxy-2-methyl-3-oxobutanoate <-> Pyruvate + 2-Hydroxyethyl-ThPP  (cytosol)
   Genes: NODE_6_length_107690_cov_14.744919_83811_82117

6. pyruvate:pyruvate acetaldehydetransferase (decarboxylating), EC 2.2.1.6, 4.1.3.18
   2 Pyruvate + H+ -> CO2 + ALCTT  (cytosol)
   Genes: NODE_6_length_107690_cov_14.744919_83811_82117
   KEGG R00006; MetaNetX MNXR106335

7. 2-Acetolactate pyruvate-lyase (carboxylating), EC 2.2.1.6, 4.1.3.18
   ALCTT + TPP <-> Pyruvate + 2-Hydroxyethyl-ThPP  (cytosol)
   Genes: NODE_6_length_107690_cov_14.744919_83811_82117
   KEGG R03050; MetaNetX MNXR107912

8. pyruvate:thiamin diphosphate acetaldehydetransferase (decarboxylating), EC 2.2.1.6, 4.1.3.18
   Pyruvate + H+ + TPP -> CO2 + 2-Hydroxyethyl-ThPP  (cytosol)
   Genes: NODE_6_length_107690_cov_14.744919_83811_82117
   KEGG R00014; MetaNetX MNXR102428

9. (S)-2-Aceto-2-hydroxybutanoate pyruvate-lyase (carboxylating), EC 2.2.1.6, 4.1.3.18
   2-Hydroxyethyl-ThPP + 2-Oxobutyrate <-> TPP + 2-Aceto-2-hydroxybutanoate  (cytosol)
   Genes: NODE_6_length_107690_cov_14.744919_83811_82117

10. (S)-2-Aceto-2-hydroxybutanoate:NADP+ oxidoreductase (isomerizing), EC 1.1.1.86, 1.1.1.89
   2-Aceto-2-hydroxybutanoate <-> (R)-3-Hydroxy-3-methyl-2-oxopentanoate  (cytosol)
   Genes: NODE_6_length_107690_cov_14.744919_81431_80451

11. (R)-2,3-Dihydroxy-3-methylpentanoate:NADP+ oxidoreductase (isomerizing), EC 1.1.1.86, 1.1.1.89
   NADP + 2,3-Dihydroxy-3-methylvalerate <-> H+ + NADPH + (R)-3-Hydroxy-3-methyl-2-oxopentanoate  (cytosol)
   Genes: NODE_6_length_107690_cov_14.744919_81431_80451

12. ketol-acid reductoisomerase (2-Acetolactate), EC 1.1.1.86, 1.1.1.89
   H+ + NADPH + 2-Aceto-2-hydroxybutanoate <-> NADP + 2,3-Dihydroxy-3-methylvalerate  (cytosol)
   Genes: NODE_6_length_107690_cov_14.744919_81431_80451

13. (R)-2,3-Dihydroxy-3-methylpentanoate hydro-lyase, EC 4.2.1.9
   2,3-Dihydroxy-3-methylvalerate -> H2O + 3MOP  (cytosol)
   Genes: NODE_6_length_107690_cov_14.744919_85580_83922

14. dihydroxy-acid dehydratase (2,3-dihydroxy-3-methylpentanoate), EC 4.2.1.9
   2,3-Dihydroxy-3-methylvalerate -> H2O + (R)-2-Oxo-3-methylpentanoate  (cytosol)
   Genes: NODE_6_length_107690_cov_14.744919_85580_83922

15. pyruvate:2-oxobutanoate acetaldehydetransferase (decarboxylating), EC 2.2.1.6, 4.1.3.18
   Pyruvate + H+ + 2-Oxobutyrate -> CO2 + 2-Aceto-2-hydroxybutanoate  (cytosol)
   Genes: NODE_6_length_107690_cov_14.744919_83811_82117

16. pyruvate:pyruvate acetaldehydetransferase (decarboxylating), EC 2.2.1.6, 4.1.3.18
   2 Pyruvate + H+ -> CO2 + (2S)-2-hydroxy-2-methyl-3-oxobutanoate  (cytosol)
   Genes: NODE_6_length_107690_cov_14.744919_83811_82117

17. (S)-2-Acetolactate methylmutase, EC 1.1.1.86, 1.1.1.89
   (2S)-2-hydroxy-2-methyl-3-oxobutanoate <-> 2-Oxo-3-hydroxyisovalerate  (cytosol)
   Genes: NODE_6_length_107690_cov_14.744919_81431_80451

18. (R)-2,3-Dihydroxy-3-methylbutanoate:NADP+ oxidoreductase (isomerizing), EC 1.1.1.86, 1.1.1.89
   NADP + 2,3-Dihydroxy-isovalerate <-> H+ + NADPH + 2-Oxo-3-hydroxyisovalerate  (cytosol)
   Genes: NODE_6_length_107690_cov_14.744919_81431_80451

19. 2,3-Dihydroxy-3-methylbutanoate:NADP+ oxidoreductase (isomerizing), EC 1.1.1.86, 1.1.1.89
   ALCTT + H+ + NADPH -> NADP + 2,3-Dihydroxy-isovalerate  (cytosol)
   Genes: NODE_6_length_107690_cov_14.744919_81431_80451
   KEGG R03051; MetaNetX MNXR107913

20. 2,3-Dihydroxy-3-methylbutanoate hydro-lyase, EC 4.2.1.9
   2,3-Dihydroxy-isovalerate -> H2O + 3-Methyl-2-oxobutanoate  (cytosol)
   Genes: NODE_6_length_107690_cov_14.744919_85580_83922
   KEGG R01209; MetaNetX MNXR106867

21. (R)-2,3-Dihydroxy-3-methylbutanoate hydro-lyase, EC 4.2.1.9
   (2R)-2,3-dihydroxy-3-methylbutanoate -> H2O + 3-Methyl-2-oxobutanoate  (cytosol)
   Genes: NODE_6_length_107690_cov_14.744919_85580_83922

Subsystem: L-isoleucine biosynthesis I (from threonine)